L-valine degradation I in an organism or community that the file does not name
Subsystem of miBC2022_Adlercreutzia_murintestinalis_DSM112345-draft (thh32/MiMiC2), a genome-scale metabolic model of an organism or community that the file does not name. It holds 3 reactions and 2 genes.

1. L-Leucine:2-oxoglutarate aminotransferase, EC 2.6.1.42
   2-Oxoglutarate + L-Leucine <=> L-Glutamate + 4MOP  (cytosol)
   Genes: NODE_21_length_39988_cov_15.439378_25423_26601 or NODE_25_length_22829_cov_17.002417_13605_14510
   KEGG R01090; MetaNetX MNXR96229

2. L-Valine:2-oxoglutarate aminotransferase, EC 2.6.1.42
   2-Oxoglutarate + L-Valine <=> L-Glutamate + 3-Methyl-2-oxobutanoate  (cytosol)
   Genes: NODE_21_length_39988_cov_15.439378_25423_26601 or NODE_25_length_22829_cov_17.002417_13605_14510
   KEGG R01214; MetaNetX MNXR96230

3. L-Isoleucine:2-oxoglutarate aminotransferase, EC 2.6.1.42
   2-Oxoglutarate + L-Isoleucine <=> L-Glutamate + 3MOP  (cytosol)
   Genes: NODE_21_length_39988_cov_15.439378_25423_26601 or NODE_25_length_22829_cov_17.002417_13605_14510
   KEGG R02199; MetaNetX MNXR96228

Genes: NODE_21_length_39988_cov_15.439378_25423_26601, NODE_25_length_22829_cov_17.002417_13605_14510